One subsystem of Path2Models BMID000000141530, a genome-scale metabolic model of Arthrobacter chlorophenolicus (strain A6 / ATCC 700700 / DSM 12829 / JCM 12360): 14 reactions and 13 genes.
The model assigns no subsystems; reactions are grouped by the KEGG pathway of their KEGG reaction, so a group may be only a fragment of its pathway. Arrows are two-way because the pipeline did not curate directions.

1. R07765, EC 1.3.1.93
   H(+) + NADH(2-) + (2E)-Octadecenoyl-[acp] <-> Octadecanoyl-[acyl-carrier protein] + NAD(+)  (intracellular)
   Genes: Achl_4547
   KEGG R07765

2. R07762, EC 2.3.1.179, 2.3.1.199, 2.3.1.41
   CO(2) + 3-Oxostearoyl-[acp] + holo-[acyl-carrier protein] <-> carboxyacetyl-[acyl-carrier protein] + palmitoyl-[acyl-carrier protein]  (intracellular)
   Genes: Achl_0347 or Achl_2208 or Achl_4576
   KEGG R07762

3. R07763, EC 1.1.1.100
   H(+) + 3-Oxostearoyl-[acp] + NADPH <-> 3-Hydroxyoctadecanoyl-[acp] + NADP(+)  (intracellular)
   Genes: Achl_1872 or Achl_1892 or Achl_2758 or Achl_3307
   KEGG R07763

4. R07759, EC 1.1.1.-, 1.1.1.211, 1.1.1.330
   H(+) + 3-oxooctadecanoyl-CoA(4-) + NADPH <-> 3-hydroxyoctadecanoyl-CoA(4-) + NADP(+)  (intracellular)
   Genes: Achl_1872 or Achl_1892 or Achl_2758 or Achl_3307
   KEGG R07759

5. R07760, EC 4.2.1.-, 4.2.1.134, 4.2.1.17, 4.2.1.74
   H2O + trans-2-octadecenoyl-CoA(4-) <-> 3-hydroxyoctadecanoyl-CoA(4-)  (intracellular)
   KEGG R07760

6. R07950, EC 1.3.3.6
   FAD + (6Z,9Z,12Z,15Z,18Z)-Tetracosapentaenoyl-CoA <-> FADH2 + (2E,6Z,9Z,12Z,15Z,18Z)-Tetracosahexa-2,6,9,12,15,18-enoyl-CoA  (intracellular)
   Genes: Achl_1889
   KEGG R07950

7. Stearoyl-CoA hydrolase, EC 3.1.2.2, 3.1.2.20
   H2O + stearoyl-CoA(4-) <-> H(+) + CoA + stearate  (intracellular)
   Genes: Achl_2170
   KEGG R08174

8. Palmitoyl-CoA hydrolase, EC 3.1.2.2, 3.1.2.22
   H2O + palmitoyl-CoA <-> H(+) + palmitate + CoA  (intracellular)
   Genes: Achl_2170 or Achl_1548
   KEGG R01274

9. R07934, EC 1.3.3.6
   FAD + (6Z,9Z,12Z,15Z,18Z,21Z)-Tetracosahexaenoyl-CoA <-> FADH2 + (2E,6Z,9Z,12Z,15Z,18Z,21Z)-Tetracosahepta-2,6,9,12,15,18,21-enoyl- CoA  (intracellular)
   Genes: Achl_1889
   KEGG R07934

10. R08182, EC 3.1.2.2
   H(+) + CoA + all-cis-icosa-8,11,14-trienoate <-> dihomo γ-linolenoyl-CoA + H2O  (intracellular)
   Genes: MetaCyc_GH1A_2212_MONOMER
   KEGG R08182

11. Icosanoyl-CoA hydrolase, EC 3.1.2.2
   H(+) + CoA + arachidate <-> icosanoyl-CoA(4-) + H2O  (intracellular)
   Genes: MetaCyc_GH1A_2212_MONOMER
   KEGG R08175

12. R08179, EC 3.1.2.2
   H(+) + CoA + all-cis-5,8,11,14,17-icosapentaenoate <-> eicosapentaenoyl-CoA + H2O  (intracellular)
   Genes: MetaCyc_GH1A_2212_MONOMER
   KEGG R08179

13. steroyl-CoA,hydrogen-donor:oxygen oxidoreductase, EC 1.14.19.1
   2 H(+) + 2 ferrocytochrome b5 + stearoyl-CoA(4-) + dioxygen <-> 2 ferricytochrome b5 + 2 H2O + oleoyl-CoA(4-)  (intracellular)
   Genes: MetaCyc_GH1A_3288_MONOMER
   KEGG R02222

14. Oleoyl-CoA hydrolase, EC 3.1.2.-, 3.1.2.2, 3.1.2.20
   H2O + oleoyl-CoA(4-) <-> H(+) + CoA + oleate  (intracellular)
   Genes: Achl_2170
   KEGG R08176

Genes: Achl_4547, Achl_0347, Achl_2208, Achl_4576, Achl_1872, Achl_1892, Achl_2758, Achl_3307, Achl_1889, Achl_2170, Achl_1548, MetaCyc_GH1A_2212_MONOMER, MetaCyc_GH1A_3288_MONOMER

Subsystem: Biosynthesis of unsaturated fatty acids